One subsystem of Roseibium_suaedae (AuReMe/HoloInteract), a genome-scale metabolic model of Roseibium suaedae: 4 reactions and 12 genes.

reaction | equation | compartment | EC | gene rule | PMID
long-chain fatty acid--CoA ligase | stearate + CoA + ATP -> stearoyl-CoA + AMP + diphosphate | cytosol | - | (BUA94_RS13110) or (BUA94_RS09885) or (BUA94_RS13590) or (BUA94_RS18725) or (BUA94_RS21930) | -
3-oxo-stearoyl-[acyl-carrier protein] synthase | a palmitoyl-[acp] + a malonyl-[acp] + H+ -> a 3-oxooctadecanoyl-[acp] + CO2 + a soluble [acyl-carrier protein] | cytosol | - | (BUA94_RS16965) or (BUA94_RS15925) or (BUA94_RS09350) or (BUA94_RS22360) | -
3-oxo-stearoyl-[acyl-carrier protein] reductase | H+ + a 3-oxooctadecanoyl-[acp] + NADPH -> a (3R)-3-hydroxyoctadecanoyl-[acp] + NADP+ | cytosol | - | BUA94_RS15935 | -
3-hydroxyacyl-ACP dehydratase FabZ | a (3R)-3-hydroxyoctadecanoyl-[acp] -> a (2E)-octadec-2-enoyl-[acp] + H2O | cytosol | - | (BUA94_RS16960) or (BUA94_RS21800) | -

Subsystem: stearate biosynthesis IV